Exchange and demand reactions in an organism or community that the file does not name
Subsystem of bin24.fa_assembly.RAST.mdl (vicru93/Community-scale-metabolic-modelling-in-AD), a genome-scale metabolic model of an organism or community that the file does not name. It holds 75 reactions.

Boundary reactions, extracellular space, both ways: Nitrous oxide; N-Acetyl-D-glucosamine; Zn2+; NO; D-Mannitol; Pyruvate; S-Adenosyl-L-methionine; NH3; H2O; Thiamin; NADP; H2S2O3; D-Fructose; D-Mannose; H2S; Dulcose; H+; Sulfate; Sulfite; AMP; L-Rhamnose; Maltose; Hg2+; Tetrathionate; H2; Sucrose; K+; Ethanol; GSH; Ca2+; Salicin; TRHL; 4-Hydroxybenzoate; fe3; O2; GLUM; Mg; Fumarate; 5-Methylthio-D-ribose; Ursin; Co2+; D-Glucose; Formate; Fe-enterochlin; Phosphate; Nitrate; L-Methionine; Acetaldehyde; Cd2+; CO2; Cl-; L-Tryptophan; Na+; GMP; Ubiquinone-8; D-Lactate; Nitrite; Enterobactin; D-Ribose; Fe2+; Folate; (R)-1,2-Propanediol; Acetate; L-Lactate; Pb; Mn2+; CoA; Methanol; Cu2+; Oxalate; Riboflavin; Ubiquinol-8; Xylose.
Boundary reactions, cytosol, leaves the system: glycogen(n-1); Biomass.